One subsystem of SRR9220536.asm1 (Gibbons-Lab/2021_microbiome_course_data), a genome-scale metabolic model of an organism or community that the file does not name: 19 reactions and 41 genes.
The model file names no subsystems; reactions are grouped by the subsystem or pathway that their identifiers have in BiGG, VMH, KEGG or MetaCyc, so a group may be only a fragment of its pathway.

reaction | equation | compartment | EC | gene rule | PMID
Oxoglutarate dehydrogenase (dihydrolipoamide S-succinyltransferase) | CoA + S Succinyldihydrolipoamide → Dihydrolipoamide + Succinyl-CoA | cytosol | 2.3.1.61 | k141_176_126 | -
Succinyl-CoA synthetase (ADP-forming) | ATP + CoA + Succinate ⇌ ADP + Phosphate + Succinyl-CoA | cytosol | 6.2.1.5 | k141_137_64 or k141_176_128 or (k141_176_127 and k141_176_128) | -
FRD | FADH2 + Fumarate → FAD + Succinate | cytosol | 1.3.5.1 | (k141_176_123 and k141_176_124) or (k141_115_144 and k141_115_146 and k141_115_147) | -
Fumarate reductase | 2-Demethylmenaquinol 8 + Fumarate → 2-Demethylmenaquinone 8 + Succinate | cytosol | 1.3.99.1 | k141_176_123 or (k141_176_123 and k141_176_124) or (k141_115_144 and k141_115_145 and k141_115_146 and k141_115_147) or (k141_176_121 and k141_176_122 and k141_176_123 and k141_176_124) | -
Fumarase | Fumarate + H2O ⇌ L-Malate | cytosol | 4.2.1.2 | k141_115_113 or k141_155_51 or k141_155_52 or k141_24_1 or k141_65_1 or (k141_115_113 and k141_155_51) | -
Malate dehydrogenase | L-Malate + NAD+ ⇌ H+ + NADH + Oxaloacetate | cytosol | 1.1.1.299, 1.1.1.37 | k141_130_30 or k141_155_213 | -
Citrate synthase | Acetyl-CoA + H2O + Oxaloacetate → Citrate + CoA + H+ | cytosol | 2.3.3.1, 2.3.3.16, 2.3.3.3 | k141_176_119 or k141_192_154 or k141_70_181 | -
Aconitate hydratase | Citrate ⇌ Isocitrate | cytosol | 4.2.1.3 | k141_105_238 or k141_105_239 or k141_105_281 or k141_34_25 | -
Aconitase (half-reaction B, Isocitrate hydro-lyase) | Cis-Aconitate + H2O ⇌ Isocitrate | cytosol | 4.2.1.3 | k141_105_238 or k141_105_281 or k141_34_25 or k141_41_35 | -
Isocitrate dehydrogenase (NADP) | Isocitrate + NADP+ ⇌ 2-Oxoglutarate + CO2 + NADPH | cytosol | 1.1.1.42 | k141_35_14 | -
2-Oxogluterate dehydrogenase | 2-Oxoglutarate + CoA + NAD+ → CO2 + NADH + Succinyl-CoA | cytosol | 1.2.1.52, 1.2.4.2, 1.8.1.4, 2.3.1.61 | (k141_105_279 and k141_172_132) or (k141_176_125 and k141_176_126) or (k141_105_279 and k141_176_125 and k141_176_126) or (k141_176_125 and k141_176_126 and k141_192_184) | -
MNXR84838 | 2-Oxoglutarate + CoA + 2 Oxidized ferredoxin → CO2 + 2 Reduced ferredoxin + H+ + Succinyl-CoA | cytosol | - | k141_176_125 | -
2 oxoglutarate decarboxylase | 2-Oxoglutarate + H+ → CO2 + Succinic semialdehyde | cytosol | 4.1.1.71 | k141_169_116 or k141_169_208 or k141_176_125 | -
Aconitase (half-reaction A, Citrate hydro-lyase) | Citrate ⇌ Cis-Aconitate + H2O | cytosol | 4.2.1.3 | k141_105_238 or k141_105_281 or k141_34_25 or k141_41_35 | -
Citrate lyase | Citrate → Acetate + Oxaloacetate | cytosol | 4.1.3.6 | (k141_176_34 and k141_176_35) or (k141_176_34 and k141_176_35 and k141_176_36) or (k141_176_33 and k141_176_34 and k141_176_35 and k141_176_36) | -
Malate dehydrogenase (ubiquinone 8 as acceptor) | L-Malate + Ubiquinone-8 → Oxaloacetate + Ubiquinol-8 | cytosol | - | k141_70_143 | -
Malate dehydrogenase (menaquinone 8 as acceptor) | L-Malate + Menaquinone 8 → Menaquinol 8 + Oxaloacetate | cytosol | - | k141_70_143 | -
Fumarate reductase | Fumarate + Menaquinol 8 → Menaquinone 8 + Succinate | cytosol | - | k141_176_123 or (k141_176_123 and k141_176_124) or (k141_115_144 and k141_115_145 and k141_115_146 and k141_115_147) or (k141_176_121 and k141_176_122 and k141_176_123 and k141_176_124) | -
Succinate dehydrogenase | FADH2 + Fumarate → FAD + Succinate | cytosol | 1.3.5.1 | k141_111_48 or k141_65_40 or (k141_176_123 and k141_176_124) or (k141_115_144 and k141_115_146 and k141_115_147) or (k141_176_121 and k141_176_122 and k141_176_123 and k141_176_124) | -

Genes: k141_105_238, k141_105_239, k141_105_281, k141_34_25, k141_41_35, k141_105_279, k141_172_132, k141_176_125, k141_176_126, k141_192_184, k141_176_34, k141_176_35, k141_176_36, k141_176_33, k141_176_119, k141_192_154, k141_70_181, k141_176_123, k141_176_124, k141_115_144, k141_115_146, k141_115_147, k141_115_145, k141_176_121, k141_176_122, k141_115_113, k141_155_51, k141_155_52, k141_24_1, k141_65_1, k141_35_14, k141_130_30, k141_155_213, k141_70_143, k141_169_116, k141_169_208, k141_111_48, k141_65_40, k141_137_64, k141_176_128, k141_176_127

Subsystem: Citric Acid Cycle